Cysteine Metabolism in Methanospirillum hungatei
Subsystem of Methanospirillum_hungatei_JF-1 (thepanlab/ProStoichiometric), a genome-scale metabolic model of Methanospirillum hungatei. It holds 9 reactions and 9 genes.
The model file names no subsystems; reactions are grouped by the subsystem or pathway that their identifiers have in BiGG, VMH, KEGG or MetaCyc, so a group may be only a fragment of its pathway.

- Cys Gly + H2O => L-Cysteine + Glycine in the cytosol. Alanyl aminopeptidase (cys-gly) (EC 3.4.11.1, 3.4.11.2, 3.4.11.23, 3.4.13.-, 3.4.13.18), no gene assigned.
- ATP + GTP + H2O + Sulfate => Adenosine 5'-phosphosulfate + GDP + Phosphate + Diphosphate in the cytosol. Sulfate adenyltransferase (EC 2.7.7.4), encoded by WP_011448588.1.
- Adenosine 5'-phosphosulfate + ATP => ADP + H+ + 3'-Phosphoadenylyl sulfate in the cytosol. Adenylyl-sulfate kinase (EC 2.7.1.25), encoded by WP_011448588.1.
- 3'-Phosphoadenylyl sulfate + Reduced thioredoxin => 2 H+ + Adenosine 3',5'-bisphosphate + Sulfite + Oxidized thioredoxin in the cytosol. Phosphoadenylyl-sulfate reductase (thioredoxin) (EC 1.8.4.8), encoded by WP_011449182.1 or WP_011449532.1 or WP_048067534.1.
- H2O + Adenosine 3',5'-bisphosphate => AMP + Phosphate in the cytosol. 3',5'-bisphosphate nucleotidase (EC 3.1.3.7, 3.1.3.97), no gene assigned.
- 5 H+ + 3 NADPH + Sulfite => 3 H2O + Hydrogen sulfide + 3 NADP+ in the cytosol. Sulfite reductase (NADPH2) (EC 1.8.1.2), encoded by WP_011448724.1 and WP_011448945.1.
- O-Acetyl-L-serine + Hydrogen sulfide => Acetate + L-Cysteine + H+ in the cytosol. Cysteine synthase (EC 2.5.1.47, 2.5.1.65), encoded by WP_011449144.1 or WP_011449145.1.
- Acetyl-CoA + L-Serine <=> O-Acetyl-L-serine + CoA in the cytosol. Serine O-acetyltransferase (EC 2.3.1.30), encoded by WP_011449174.1.
- O-Acetyl-L-serine + Reduced thioredoxin + Thiosulfate => Acetate + L-Cysteine + H+ + Sulfite + Oxidized thioredoxin in the cytosol. Cysteine synthase  Thiosulfate (EC 2.5.1.47, 2.5.1.49, 4.2.99.8), no gene assigned.